vh2_transposed_filled_constrained (YahyaFarooqi/AntiGEM): Membrane Lipid Metabolism
Organism: Bacillus subtilis subsp. subtilis str. 168
17 reactions and 10 genes.
The model file names no subsystems; reactions are grouped by the subsystem or pathway that their identifiers have in BiGG, VMH, KEGG or MetaCyc, so a group may be only a fragment of its pathway.

1. Acetyl-CoA C-acyltransferase (butanoyl-CoA) (r) (ACACT2r), EC 2.3.1.9, 2.3.1.16
   Acetyl-CoA + Butanoyl-CoA ⇌ 3-Oxohexanoyl-CoA + CoA  (cytosol)
   Genes: fadA [BSU32830]

2. 3-hydroxyacyl-CoA dehydrogenase (3-oxohexanoyl-CoA) (HACD2), EC 1.1.1.35, 1.1.1.211
   3-Oxohexanoyl-CoA + H+ + NADH ⇌ (S)-3-Hydroxyhexanoyl-CoA + NAD+  (cytosol)
   Genes: fadN [BSU32840]

3. 3-hydroxyacyl-CoA dehydratase (3-hydroxyhexanoyl-CoA) (ECOAH2), EC 4.2.1.17, 4.2.1.74
   (S)-3-Hydroxyhexanoyl-CoA ⇌ H2O + Trans-Hex-2-enoyl-CoA  (cytosol)
   Genes: fadB [BSU28540] or ldeF [BSU18220]

4. Acetyl-CoA C-acyltransferase (hexanoyl-CoA) (r) (ACACT3r), EC 2.3.1.9
   Acetyl-CoA + Hexanoyl-CoA (n-C6:0CoA) ⇌ 3-Oxooctanoyl-CoA + CoA  (cytosol)
   Genes: fadA [BSU32830]

5. 3-hydroxyacyl-CoA dehydrogenase (3-oxooctanoyl-CoA) (HACD3), EC 1.1.1.35, 1.1.1.211
   3-Oxooctanoyl-CoA + H+ + NADH ⇌ (S)-3-Hydroxyoctanoyl-CoA + NAD+  (cytosol)
   Genes: fadN [BSU32840]

6. 3-hydroxyacyl-CoA dehydratase (3-hydroxyoctanoyl-CoA) (ECOAH3), EC 4.2.1.17, 4.2.1.74
   (S)-3-Hydroxyoctanoyl-CoA ⇌ H2O + Trans-Oct-2-enoyl-CoA  (cytosol)
   Genes: ldeF [BSU18220] or fadB [BSU28540]

7. Acetyl-CoA C-acyltransferase (octanoyl-CoA) (r) (ACACT4r), EC 2.3.1.9, 2.3.1.16
   Acetyl-CoA + Octanoyl-CoA (n-C8:0CoA) ⇌ 3-Oxodecanoyl-CoA + CoA  (cytosol)
   Genes: fadA [BSU32830]

8. 3-hydroxyacyl-CoA dehydrogenase (3-oxodecanoyl-CoA) (HACD4), EC 1.1.1.35, 1.1.1.211
   3-Oxodecanoyl-CoA + H+ + NADH ⇌ (S)-3-Hydroxydecanoyl-CoA + NAD+  (cytosol)
   Genes: fadN [BSU32840]

9. 3-hydroxyacyl-CoA dehydratase (3-hydroxydecanoyl-CoA) (ECOAH4), EC 4.2.1.17, 4.2.1.74
   (S)-3-Hydroxydecanoyl-CoA ⇌ Trans-Dec-2-enoyl-CoA + H2O  (cytosol)
   Genes: ldeF [BSU18220] or fadB [BSU28540]

10. Acetyl-CoA C-acyltransferase (tetradecanoyl-CoA) (r) (ACACT7r), EC 2.3.1.9, 2.3.1.16, 2.3.1.155
   Acetyl-CoA + Tetradecanoyl-CoA (n-C14:0CoA) ⇌ 3-Oxohexadecanoyl-CoA + CoA  (cytosol)
   Genes: fadA [BSU32830]

11. 3-hydroxyacyl-CoA dehydrogenase (3-oxohexadecanoyl-CoA) (HACD7), EC 1.1.1.35, 1.1.1.211
   3-Oxohexadecanoyl-CoA + H+ + NADH ⇌ (S)-3-Hydroxyhexadecanoyl-CoA + NAD+  (cytosol)
   Genes: fadN [BSU32840]

12. 3-hydroxyacyl-CoA dehydratase (3-hydroxyhexadecanoyl-CoA) (ECOAH7), EC 4.2.1.17, 4.2.1.74
   (S)-3-Hydroxyhexadecanoyl-CoA ⇌ H2O + Trans-Hexadec-2-enoyl-CoA  (cytosol)
   Genes: ldeF [BSU18220] or fadB [BSU28540]

13. Acetyl-CoA C-acetyltransferase (ACACT1r), EC 2.3.1.9
   2 Acetyl-CoA ⇌ Acetoacetyl-CoA + CoA  (cytosol)
   Genes: mmgA [BSU24170]

14. Acetyl-CoA carboxylase (ACCOAC), EC 6.4.1.2
   Acetyl-CoA + ATP + Bicarbonate → ADP + H+ + Malonyl CoA + Phosphate  (cytosol)
   Genes: accA [BSU29200] and accD [BSU29210] and accB [BSU24350] and accC [BSU24340] and birA [BSU22440]

15. 3-hydroxyacyl-CoA dehydrogenase (3-oxododecanoyl-CoA) (HACD5), EC 1.1.1.35, 1.1.1.211
   3-Oxododecanoyl-CoA + H+ + NADH ⇌ (S)-3-Hydroxydodecanoyl-CoA + NAD+  (cytosol)
   Genes: fadN [BSU32840]

16. 3-hydroxyacyl-CoA dehydrogenase (3-oxotetradecanoyl-CoA) (HACD6), EC 1.1.1.35, 1.1.1.211
   3-Oxotetradecanoyl-CoA + H+ + NADH ⇌ (S)-3-Hydroxytetradecanoyl-CoA + NAD+  (cytosol)
   Genes: fadN [BSU32840]

17. 3-hydroxyacyl-CoA dehydratase (3-hydroxytetradecanoyl-CoA) (ECOAH6), EC 4.2.1.17, 4.2.1.74
   (S)-3-Hydroxytetradecanoyl-CoA ⇌ H2O + Trans-Tetradec-2-enoyl-CoA  (cytosol)
   Genes: ldeF [BSU18220] or fadB [BSU28540]